One subsystem of S1SBMLmodel (stellaprins/Human1_RPE-PR), a genome-scale metabolic model of Homo sapiens: 5 reactions and 6 genes.

- ATP + CoA + Propanoate → AMP + Diphosphate + Propanoyl-CoA in the mitochondrion. ACCOALm ATP + Propanoate + CoA --> AMP + Diphosphate + Propanoyl-CoA (EC 6.2.1.1), encoded by ACSS3.
- ATP + HCO3- + Propanoyl-CoA → H + ADP + Orthophosphate + (S)-Methylmalonyl-CoA in the mitochondrion. PPCOACm ATP + Propanoyl-CoA + HCO3- --> ADP + Orthophosphate + (S)-Methylmalonyl-CoA (EC 6.4.1.3), encoded by PCCA and PCCB.
- (R)-Methylmalonyl-CoA ⇌ (S)-Methylmalonyl-CoA in the mitochondrion. MMEm (R)-Methylmalonyl-CoA --> (S)-Methylmalonyl-CoA (EC 5.1.99.1), encoded by MCEE.
- NAD + CoA + 2-Methyl-3-oxopropanoate → NADH + CO2 + Propanoyl-CoA in the mitochondrion. MMSAD1m (S)-Methylmalonatesemialdehyde + CoA + NAD+ --> Propanoyl-CoA + CO2 + NADH + H+ (EC 1.2.1.27), encoded by ALDH6A1.
- (R)-Methylmalonyl-CoA ⇌ Succinyl-CoA in the mitochondrion. MMMm (R)-Methylmalonyl-CoA --> Succinyl-CoA (EC 5.4.99.2), encoded by MMUT.

Genes: ACSS3, ALDH6A1, PCCA, PCCB, MCEE, MMUT

Subsystem: Propanoate metabolism